AUG15_reduced_model_CF_WT_P4_Bio143 (LewisLabUCSD/iCHO3K): COA METABOLISM
Organism: an organism or community that the file does not name
19 reactions and 13 genes.

- H+ + n-[(r)-pantothenoyl]-l-cysteinate <-> co2 + pantetheine in the cytosol. N-((R)-Pantothenoyl)-L-cysteine carboxy-lyase Pantothenate and CoA biosynthesis EC:4.1.1.30, no gene assigned.
- atp c10h12n5o13p3 + pantetheine -> H+ + adp c10h12n5o10p2 + pantetheine 4'-phosphate in the cytosol. ATP:pantetheine 4'-phosphotransferase, encoded by Pank3 or Pank2 or Pank1 or Pank4.
- h2o + pantetheine 4'-phosphate -> phosphate + pantetheine in the cytosol. phosphatase (pan4p) (EC 3.1.3.-), no gene assigned.
- h2o + pantetheine -> (r)-pantothenate + cysteamine in the cytosol. Hydrolase Class ( RXN R02973) (EC 3.5.1.92), encoded by Vnn1.
- atp c10h12n5o13p3 + (r)-pantothenate -> H+ + adp c10h12n5o10p2 + d-4'-phosphopantothenate in the cytosol. pantothenate kinase (EC 2.7.1.33), encoded by Pank3 or Pank2 or Pank1 or Pank4.
- l-cysteine + ctp c9h12n3o14p3 + d-4'-phosphopantothenate -> H+ + diphosphate + cmp c9h12n3o8p + n-((r)-4-phosphopantothenoyl)-l-cysteine in the cytosol. (R)-4-Phosphopantothenate:L-cysteine ligase EC:6.3.2.5, encoded by Ppcs.
- H+ + n-((r)-4-phosphopantothenoyl)-l-cysteine -> co2 + pantetheine 4'-phosphate in the cytosol. phosphopantothenoylcysteine decarboxylase (EC 4.1.1.36), encoded by Ppcdc.
- atp c10h12n5o13p3 + H+ + pantetheine 4'-phosphate -> diphosphate + dephospho-coa in the cytosol. Phosphopantetheine adenylyltransferase (EC 2.7.7.3), encoded by Coasy.
- atp c10h12n5o13p3 + dephospho-coa -> H+ + CoA + adp c10h12n5o10p2 in the cytosol. dephospho-CoA kinase (EC 2.7.1.24), encoded by Coasy.
- atp c10h12n5o13p3 + l-cysteine + d-4'-phosphopantothenate -> amp c10h12n5o7p + H+ + diphosphate + n-((r)-4-phosphopantothenoyl)-l-cysteine in the cytosol. phosphopantothenate-cysteine ligase (EC 6.3.2, 6.3.2.5), encoded by Ppcs.
- atp c10h12n5o13p3 + n-[(r)-pantothenoyl]-l-cysteinate -> H+ + adp c10h12n5o10p2 + n-((r)-4-phosphopantothenoyl)-l-cysteine in the cytosol. ATP:pantothenate 4-phosphotransferase (EC 2.7.1.33), encoded by Pank3 or Pank2 or Pank1 or Pank4.
- atp c10h12n5o13p3 + n-[(r)-pantothenoyl]-l-cysteinate -> H+ + adp c10h12n5o10p2 + n-((r)-4-phosphopantothenoyl)-l-cysteine in the mitochondrion. ATP:pantothenate 4-phosphotransferase (EC 2.7.1.33), encoded by Pank3 or Pank2 or Pank1 or Pank4.
- H+ + n-((r)-4-phosphopantothenoyl)-l-cysteine <-> co2 + pantetheine 4'-phosphate in the mitochondrion. N-[(R)-4-Phosphopantothenoyl]-L-cysteine carboxy-lyase Pantothenate and CoA biosynthesis EC:4.1.1.36, encoded by Ppcdc.
- H+ + atp c10h12n5o13p3 + pantetheine 4'-phosphate -> diphosphate + dephospho-coa in the mitochondrion. ATP:pantetheine-4-phosphate adenylyltransferase Pantothenate and CoA biosynthesis EC:2.7.7.3, encoded by Coasy.
- atp c10h12n5o13p3 + dephospho-coa -> CoA + H+ + adp c10h12n5o10p2 in the mitochondrion. ATP:dephospho-CoA 3-phosphotransferase Pantothenate and CoA biosynthesis EC:2.7.1.24, encoded by Coasy.
- h2o + CoA -> phosphate + dephospho coenzyme a in the lysosome. Lysosomal Acid Phosphorylase (CoA), encoded by Acp2 or Acp3 or Acp6 or Acp5.
- atp c10h12n5o13p3 + pantetheine -> H+ + adp c10h12n5o10p2 + pantetheine 4'-phosphate in the mitochondrion. ATP:pantothenate 4-phosphotransferase Pantothenate and CoA biosynthesis EC:2.7.1.33 (EC 2.7.1.34), encoded by Pank3 or Pank2 or Pank1 or Pank4.
- CoA + apoprotein -> adenosine 3',5'-bismonophosphate + acyl carrier protein in the cytosol. phosphopantetheinyl transferase (EC 2.7.8.7), encoded by Aasdhppt.
- h2o + acyl carrier protein -> apoprotein + pantetheine 4'-phosphate in the cytosol. [Acyl-carrier-protein] 4-pantetheine-phosphohydrolase Pantothenate and CoA biosynthesis EC:3.1.4.14, no gene assigned.

Genes: Aasdhppt, Pank3, Pank2, Pank1, Pank4, Coasy, Acp2, Acp3, Acp6, Acp5, Vnn1, Ppcdc, Ppcs